A KEGG organism pathway
Organism: Riemerella anatipestifer CH3 (Prokaryotes > Bacteria > Bacteroidota > Riemerella)
Genes are placed on KEGG's reference pathway by orthology. The organism may not use every step.

[Reaction sequence 1]
1) Phosphatidate => CDP-diacylglycerol. CTP + Phosphatidate <=> Diphosphate + CDP-diacylglycerol (R01799, EC 2.7.7.41). Catalysed by phosphatidate cytidylyltransferase: M949_1288.
2) CDP-diacylglycerol => Phosphatidylserine. CDP-diacylglycerol + L-Serine <=> CMP + Phosphatidylserine (R01800, EC 2.7.8.8). Catalysed by CDP-diacylglycerol---serine O-phosphatidyltransferase: M949_1851.
3) Phosphatidylserine => Phosphatidylethanolamine. Phosphatidylserine <=> Phosphatidylethanolamine + CO2 (R02055, EC 4.1.1.65). Catalysed by phosphatidylserine decarboxylase: M949_1289.

[Further reactions]
sn-Glycerol 3-phosphate <=> Glycerone phosphate. sn-Glycerol 3-phosphate + NAD+ <=> Glycerone phosphate + NADH + H+ (R00842, EC 1.1.1.94). Catalysed by glycerol-3-phosphate dehydrogenase (NAD(P)+): M949_0728.
1-Acyl-sn-glycerol 3-phosphate => Phosphatidate. Phosphatidate + CoA <=> 1-Acyl-sn-glycerol 3-phosphate + Acyl-CoA (R02241, EC 2.3.1.51). Catalysed by 1-acyl-sn-glycerol-3-phosphate acyltransferase: M949_0855.
sn-Glycerol 3-phosphate <=> Glycerone phosphate. sn-Glycerol 3-phosphate + NADP+ <=> Glycerone phosphate + NADPH + H+ (R00844, EC 1.1.1.94). Catalysed by glycerol-3-phosphate dehydrogenase (NAD(P)+): M949_0728.

Name of this pathway: Glycerophospholipid metabolism - Riemerella anatipestifer CH3
KEGG pathway rat00564
Class: Metabolism > Lipid metabolism

[Modules complete in this genome]
Phosphatidylethanolamine (PE) biosynthesis, PA => PS => PE (M00093)
